Organism: Escherichia coli str. K-12 substr. MG1655
Category: Metabolite Pathway / Metabolic
Propagated by homology from SMP0631275

Summary
Phospholipids are membrane components in E. coli. The major phospholipids of E. coli are phosphatidylethanolamine, phosphatidylglycerol, and cardiolipin. All phospholipids contain sn-glycerol-3-phosphate esterified with fatty acids at the sn-1 and sn-2 positions. The reaction starts from a glycerone phosphate (dihydroxyacetone phosphate) produced in glycolysis. The glycerone phosphate is transformed into an sn-glycerol 3-phosphate (glycerol 3 phosphate) by NADPH-driven glycerol-3-phosphate dehydrogenase. sn-Glycerol 3-phosphate is transformed to a 1-acyl-sn-glycerol 3-phosphate (lysophosphatidic acid). This can be achieved by an sn-glycerol-3-phosphate acyltransferase that interacts either with a long-chain acyl-CoA or with an acyl-[acp]. The 1-acyl-sn-glycerol 3-phosphate is transformed into a 1,2-diacyl-sn-glycerol 3-phosphate (phosphatidic acid) through a 1-acylglycerol-3-phosphate O-acyltransferase. This compound is then converted into a CPD-diacylglycerol through a CTP phosphatidate cytididyltransferase. CPD-diacylglycerol can be transformed either into an L-1-phosphatidylserine or an L-1-phosphatidylglycerol-phosphate through a phosphatidylserine synthase or a phosphatidylglycerophosphate synthase, respectively. The L-1-phosphatidylserine transforms into L-1-phosphatidylethanolamine through a phosphatidylserine decarboxylase. On the other hand, L-1-phosphatidylglycerol-phosphate gets transformed into an L-1-phosphatidyl-glycerol through a phosphatidylglycerophosphatase. These 2 products combine to produce a cardiolipin and an ethanolamine. The L-1 phosphatidyl-glycerol can also interact with cardiolipin synthase resulting in a glycerol and a cardiolipin.

Pathway: Cardiolipin Biosynthesis CL(10:0(3-OH)/15:0/10:0(3-OH)/15:0) (SMP0673045)